AGORA2 Enterococcus faecium E0045: Pyrimidine synthesis
Organism: Enterococcus faecium E0045
22 reactions and 16 genes.

- 2 ATP + L-glutamine + H2O + Bicarbonate -> 2 ADP + Carbamoyl phosphate + L-glutamate + 2 H+ + phosphate in the cytosol. Carbamoyl-Phosphate Synthase (Glutamine-Hydrolysing) (EC 6.3.5.5), encoded by 1138880.3.890_1.peg or 1138880.3.891_4.peg.
- L-aspartate + Carbamoyl phosphate -> N-Carbamoyl-L-aspartate + H+ + phosphate in the cytosol. aspartate carbamoyltransferase (EC 2.1.3.2), encoded by 1138880.3.893_5.peg.
- (S)-dihydroorotate + H2O <-> N-Carbamoyl-L-aspartate + H+ in the cytosol. Dihydroorotase (EC 3.5.2.3), encoded by 1138880.3.892_6.peg.
- ATP + L-glutamine + H2O + UTP -> ADP + CTP + L-glutamate + 2 H+ + phosphate in the cytosol. CTP Synthase (Glutamine) (EC 6.3.4.2), encoded by 1138880.3.2427_19.peg.
- (S)-dihydroorotate + Fumarate -> Orotate + Succinate in the cytosol. Fumarate dependent DHORD (EC 1.3.98.1), encoded by 1138880.3.816_9.peg.
- Orotate + 5-Phospho-alpha-D-ribose 1-diphosphate -> Orotidine 5-phosphate + Diphosphate in the cytosol. Orotidine-5-phosphate pyrophosphate phosphoribosyltransferase (EC 2.4.2.10), encoded by 1138880.3.886_13.peg.
- H+ + Orotidine 5-phosphate -> CO2 + UMP in the cytosol. Orotidine-5-Phosphate Decarboxylase (EC 4.1.1.23), encoded by 1138880.3.887_14.peg.
- ATP + Uridine -> ADP + H+ + UMP in the cytosol. Uridine Kinase (ATP:Uridine) (EC 2.7.1.213, 2.7.1.48), encoded by OG9_RS14060.
- Cytidine + dCTP -> CMP + dCDP + H+ in the cytosol. cytidine kinase (dCTP:Cytidine) (EC 2.7.1.48), encoded by OG9_RS14060.
- Cytidine + dUTP -> CMP + dUDP + H+ in the cytosol. cytidine kinase (dUTP:Cytidine) (EC 2.7.1.48), encoded by OG9_RS14060.
- Cytidine + dATP -> CMP + dADP + H+ in the cytosol. cytidine kinase (dATP:Cytidine) (EC 2.7.1.48), encoded by OG9_RS14060.
- Cytidine + dGTP -> CMP + dGDP + H+ in the cytosol. cytidine kinase (dGTP:Cytidine) (EC 2.7.1.48), encoded by OG9_RS14060.
- Cytidine + dTTP -> CMP + dTDP + H+ in the cytosol. cytidine kinase (dTTP:Cytidine) (EC 2.7.1.48), encoded by OG9_RS14060.
- GTP + Uridine -> GDP + H+ + UMP in the cytosol. uridine kinase (GTP:Uridine) (EC 2.7.1.48), encoded by OG9_RS14060.
- ITP(3-) + Uridine -> H+ + IDP(3-) + UMP in the cytosol. uridine kinase (ITP:Uridine) (EC 2.7.1.48), encoded by OG9_RS14060.
- Uridine + UTP -> H+ + UDP + UMP in the cytosol. uridine kinase (UTP:Uridine) (EC 2.7.1.48), encoded by OG9_RS14060.
- dCTP + Uridine -> dCDP + H+ + UMP in the cytosol. uridine kinase (dCTP:Uridine) (EC 2.7.1.48), encoded by OG9_RS14060.
- dUTP + Uridine -> dUDP + H+ + UMP in the cytosol. uridine kinase (dUTP:Uridine) (EC 2.7.1.48), encoded by OG9_RS14060.
- dATP + Uridine -> dADP + H+ + UMP in the cytosol. uridine kinase (dATP:Uridine) (EC 2.7.1.48), encoded by OG9_RS14060.
- dGTP + Uridine -> dGDP + H+ + UMP in the cytosol. uridine kinase (dGTP:Uridine) (EC 2.7.1.48), encoded by OG9_RS14060.
- dTTP + Uridine -> dTDP + H+ + UMP in the cytosol. uridine kinase (dTTP:Uridine) (EC 2.7.1.48), encoded by OG9_RS14060.
- alpha-D-Ribose 5-phosphate + uracil <-> H2O + Pseudouridine 5-phosphate in the cytosol. yUMP synthetase (EC 4.2.1.70), encoded by ((OG9_RS13905 or OG9_RS14780) and OG9_RS08905) or (OG9_RS11540 and OG9_RS10285 and unknown gene and (OG9_RS18360 or OG9_RS14070) and unknown genes.